AGORA2 Vibrio mimicus CAIM 602: Fructose and mannose metabolism
Organism: Vibrio mimicus CAIM 602
17 reactions and 31 genes.

- D-Allose + ATP <=> ADP + D-Allose 6-phosphate + H+ in the cytosol. ATP:D-allose 6-phosphotransferase, encoded by nagK [WP_000291359.1].
- ATP + Erythritol <=> ADP + D-Erythritol 4-phosphate in the cytosol. ATP:erythritol 4-phosphotransferase, encoded by D908_RS05885 or glpK [WP_005525710.1].
- beta-D-fructofuranose 2,6-bisphosphate(4-) + H2O => D-Fructose 6-phosphate + phosphate in the cytosol. Fructose-2, 6-Bisphosphate 2-Phosphatase (EC 3.1.3.46), encoded by D908_RS18495 or D908_RS09265 or D908_RS02115 or D908_RS16535.
- ADP + D-Fructose 6-phosphate <=> AMP + D-Fructose 1,6-bisphosphate + H+ in the cytosol. ADP:D-fructose-6-phosphate 1-phosphotransferase, encoded by D908_RS11400 or rbsK [WP_005524055.1].
- D-Mannitol 1-phosphate + NAD+ <=> D-Fructose 6-phosphate + H+ + NADH in the cytosol. mannitol-1-phosphate 5-dehydrogenase (EC 1.1.1.17), encoded by (D908_RS18220 or DYA86_RS15920 [WP_005522061.1]) or (DYA86_RS15920 [WP_005522061.1] or D908_RS18220).
- D-Mannose 6-phosphate <=> D-Fructose 6-phosphate in the cytosol. Mannose-6-Phosphate Isomerase (EC 5.3.1.8), encoded by (DYA86_RS18300 [WP_005526561.1] or D908_RS13705) or manA [WP_005523425.1].
- L-fucose <=> L-fuculose in the cytosol. L-fucose isomerase (EC 5.3.1.25), encoded by D908_RS06255 or fucI [WP_005525571.1].
- ATP + L-fuculose => ADP + L-Fuculose 1-phosphate + H+ in the cytosol. L-fuculokinase (EC 2.7.1.51), encoded by D908_RS06250 or fucK [WP_005525573.1].
- L-Fuculose 1-phosphate <=> Dihydroxyacetone phosphate + (S)-lactaldehyde in the cytosol. L-fuculose 1-phosphate aldolase (EC 4.1.2.17), encoded by fucA [WP_005525577.1] or D908_RS06240.
- D-Fructose 1-phosphate <=> Dihydroxyacetone phosphate + D-Glyceraldehyde in the cytosol. D-Fructose 1-Phosphate D-Glyceraldehyde-3-Phosphate-Lyase (EC 4.1.2.13), encoded by D908_RS03320.
- ATP + D-Glyceraldehyde => ADP + Glyceraldehyde 3-phosphate + H+ in the cytosol. Triokinase (EC 2.7.1.28), encoded by D908_RS12080.
- ATP + L-fucose => ADP + L-Fucose 1-phosphate + H+ in the cytosol. Fucokinase (EC 2.7.1.52), encoded by pfkB [WP_005524661.1] or D908_RS09095.
- ATP + D-Mannose => ADP + H+ + D-Mannose 6-phosphate in the cytosol. Hexokinase (D-Mannose:ATP) (EC 2.7.1.1, 2.7.1.7), no gene assigned.
- ATP + D-Fructose => ADP + D-Fructose 6-phosphate + H+ in the cytosol. Hexokinase (D-Fructose:ATP) (EC 2.7.1.1, 2.7.1.4), no gene assigned.
- ATP + D-Fructose => ADP + D-Fructose 1-phosphate + H+ in the cytosol. Ketohexokinase (EC 2.7.1.3), encoded by D908_RS04375.
- H2O + mannotriose (beta-1,4) <=> D-Galactose + Melibiose in the cytosol. Alpha-galactosidase (EC 3.2.1.22), encoded by D908_RS04975.
- H2O + NAD+ + Salicylaldehyde <=> 2 H+ + NADH + Salicylic acid, o-Hydroxybenzoic acid in the cytosol. salicylaldehyde:NAD+ oxidoreductase, encoded by (D908_RS12635 or DYA86_RS06820 [WP_000082622.1] or D908_RS02400 or asd [WP_001263696.1]) or DYA86_RS15745 [WP_005522741.1].